Cardiolipin Biosynthesis CL(i-14:0/a-13:0/a-13:0/i-15:0)[rac] (PW421388)

Organism: Mus musculus
Category: Metabolic
Propagated by homology from PW364079

Description
Cardiolipin (CL) is an important component of the inner mitochondrial membrane where it constitutes about 20% of the total lipid composition. It is essential for the optimal function of numerous enzymes that are involved in mitochondrial energy metabolism (Wikipedia). Cardiolipin biosynthesis occurs mainly in the mitochondria, but there also exists an alternative synthesis route for CDP-diacylglycerol that takes place in the endoplasmic reticulum. This second route may supplement this pathway. All membrane-localized enzymes are coloured dark green in the image. First, dihydroxyacetone phosphate (or glycerone phosphate) from glycolysis is used by the cytosolic enzyme glycerol-3-phosphate dehydrogenase [NAD(+)] to synthesize sn-glycerol 3-phosphate. Second, the mitochondrial outer membrane enzyme glycerol-3-phosphate acyltransferase esterifies an acyl-group to the sn-1 position of sn-glycerol 3-phosphate to form 1-acyl-sn-glycerol 3-phosphate (lysophosphatidic acid or LPA). Third, the enzyme 1-acyl-sn-glycerol-3-phosphate acyltransferase converts LPA into phosphatidic acid (PA or 1,2-diacyl-sn-glycerol 3-phosphate) by esterifying an acyl-group to the sn-2 position of the glycerol backbone. PA is then transferred to the inner mitochondrial membrane to continue cardiolipin synthesis. Fourth, magnesium-dependent phosphatidate cytidylyltransferase catalyzes the conversion of PA into CDP-diacylglycerol. Fifth, CDP-diacylglycerol--glycerol-3-phosphate 3-phosphatidyltransferase synthesizes phosphatidylglycerophosphate (PGP). Sixth, phosphatidylglycerophosphatase and protein-tyrosine phosphatase dephosphorylates PGP to form phosphatidylglycerol (PG). Last, cardiolipin synthase catalyzes the synthesis of cardiolipin by transferring a phosphatidyl group from a second CDP-diacylglycerol to PG. It requires a divalent metal cation cofactor.

Reactions among these elements
1. Dihydroxyacetone phosphate + NADH => Glycerol 3-phosphate + NAD; enzyme: Glycerol-3-phosphate dehydrogenase [NAD(+)], cytoplasmic (Gpd1)
2. Isotetradecanoyl-CoA + Glycerol 3-phosphate => Coenzyme A + LysoPA(i-14:0/0:0); enzyme: Glycerol-3-phosphate acyltransferase
3. LysoPA(i-14:0/0:0) + Anteisotridecanoyl-CoA => PA(i-14:0/a-13:0) + Coenzyme A; enzyme: 1-Acyl-sn-glycerol-3-phosphate acyltransferase epsilon
4. Cytidine triphosphate + PA(i-14:0/a-13:0) => Pyrophosphate + CDP-DG(i-14:0/a-13:0); enzyme: Phosphatidate cytidylyltransferase 2
5. CDP-DG(i-14:0/a-13:0) + Glycerol 3-phosphate => PGP(i-14:0/a-13:0) + Cytidine monophosphate; enzyme: CDP-diacylglycerol--glycerol-3-phosphate 3-phosphatidyltransferase, mitochondrial

Proteins
Glycerol-3-phosphate dehydrogenase [NAD(+)], cytoplasmic (Gpd1, P13707); Glycerol-3-phosphate dehydrogenase [NAD(+)], cytoplasmic (Gpd1, Q5DTS5); 1-Acyl-sn-glycerol-3-phosphate acyltransferase epsilon (Agpat5, Q9D1E8); 1-acyl-sn-glycerol-3-phosphate acyltransferase epsilon (Agpat5, Q8CGN6); Phosphatidate cytidylyltransferase 2 (Cds2, Q99L43); Phosphatidate cytidylyltransferase 2 (Cds2, Q6NSU1); CDP-diacylglycerol--glycerol-3-phosphate 3-phosphatidyltransferase, mitochondrial (Pgs1, Q8BHF7); CDP-diacylglycerol--glycerol-3-phosphate 3-phosphatidyltransferase, mitochondrial (Pgs1, Q8R4R7); Phosphatidylglycerophosphatase and protein-tyrosine phosphatase 1 (Ptpmt1, Q66GT5); Phosphatidylglycerophosphatase and protein-tyrosine phosphatase 1 (Ptpmt1, Q9D622); Glycerol-3-phosphate acyltransferase; Cardiolipin synthase

Genes in the diagram
Gpam, Crls1

Metabolites
Anteisotridecanoyl-CoA; CDP-DG(a-13:0/i-15:0); CDP-DG(i-14:0/a-13:0); Coenzyme A; Cytidine monophosphate; Cytidine triphosphate; Dihydroxyacetone phosphate; Glycerol 3-phosphate; Hydrogen Ion; Isotetradecanoyl-CoA; LysoPA(i-14:0/0:0); NAD; NADH; PA(i-14:0/a-13:0); PG(16:0/16:0); PGP(i-14:0/a-13:0); Phosphate; Pyrophosphate; Water